Cardiolipin Biosynthesis CL(13:0/18:2(9Z,11Z)/23:0/23:0) (SMP0195653)

Organism: Homo sapiens
Category: Metabolite Pathway / Metabolic

Summary
Cardiolipin (CL) is an important component of the inner mitochondrial membrane where it constitutes about 20% of the total lipid composition. It is essential for the optimal function of numerous enzymes that are involved in mitochondrial energy metabolism (Wikipedia). Cardiolipin biosynthesis occurs mainly in the mitochondria, but there also exists an alternative synthesis route for CDP-diacylglycerol that takes place in the endoplasmic reticulum. This second route may supplement this pathway. All membrane-localized enzymes are coloured dark green in the image. First, dihydroxyacetone phosphate (or glycerone phosphate) from glycolysis is used by the cytosolic enzyme glycerol-3-phosphate dehydrogenase [NAD(+)] to synthesize sn-glycerol 3-phosphate. Second, the mitochondrial outer membrane enzyme glycerol-3-phosphate acyltransferase esterifies an acyl-group to the sn-1 position of sn-glycerol 3-phosphate to form 1-acyl-sn-glycerol 3-phosphate (lysophosphatidic acid or LPA). Third, the enzyme 1-acyl-sn-glycerol-3-phosphate acyltransferase converts LPA into phosphatidic acid (PA or 1,2-diacyl-sn-glycerol 3-phosphate) by esterifying an acyl-group to the sn-2 position of the glycerol backbone. PA is then transferred to the inner mitochondrial membrane to continue cardiolipin synthesis. Fourth, magnesium-dependent phosphatidate cytidylyltransferase catalyzes the conversion of PA into CDP-diacylglycerol. Fifth, CDP-diacylglycerol--glycerol-3-phosphate 3-phosphatidyltransferase synthesizes phosphatidylglycerophosphate (PGP). Sixth, phosphatidylglycerophosphatase and protein-tyrosine phosphatase dephosphorylates PGP to form phosphatidylglycerol (PG). Last, cardiolipin synthase catalyzes the synthesis of cardiolipin by transferring a phosphatidyl group from a second CDP-diacylglycerol to PG. It requires a divalent metal cation cofactor.

References
PMID 16678169, PMID 21173190, PMID 22409430, PMID 18238778, PMID 16460752, PMID 24549054, PMID 7772607, PMID 14702039, PMID 17974005